Cardiolipin Biosynthesis CL(a-13:0/a-13:0/i-19:0/i-18:0)[rac] (SMP0541786)

Organism: Bos taurus
Category: Metabolite Pathway / Metabolic
Propagated by homology from SMP0356402

Summary
Cardiolipin (CL) is an important component of the inner mitochondrial membrane where it constitutes about 20% of the total lipid composition. It is essential for the optimal function of numerous enzymes that are involved in mitochondrial energy metabolism (Wikipedia). Cardiolipin biosynthesis occurs mainly in the mitochondria, but there also exists an alternative synthesis route for CDP-diacylglycerol that takes place in the endoplasmic reticulum. This second route may supplement this pathway. All membrane-localized enzymes are coloured dark green in the image. First, dihydroxyacetone phosphate (or glycerone phosphate) from glycolysis is used by the cytosolic enzyme glycerol-3-phosphate dehydrogenase [NAD(+)] to synthesize sn-glycerol 3-phosphate. Second, the mitochondrial outer membrane enzyme glycerol-3-phosphate acyltransferase esterifies an acyl-group to the sn-1 position of sn-glycerol 3-phosphate to form 1-acyl-sn-glycerol 3-phosphate (lysophosphatidic acid or LPA). Third, the enzyme 1-acyl-sn-glycerol-3-phosphate acyltransferase converts LPA into phosphatidic acid (PA or 1,2-diacyl-sn-glycerol 3-phosphate) by esterifying an acyl-group to the sn-2 position of the glycerol backbone. PA is then transferred to the inner mitochondrial membrane to continue cardiolipin synthesis. Fourth, magnesium-dependent phosphatidate cytidylyltransferase catalyzes the conversion of PA into CDP-diacylglycerol. Fifth, CDP-diacylglycerol--glycerol-3-phosphate 3-phosphatidyltransferase synthesizes phosphatidylglycerophosphate (PGP). Sixth, phosphatidylglycerophosphatase and protein-tyrosine phosphatase dephosphorylates PGP to form phosphatidylglycerol (PG). Last, cardiolipin synthase catalyzes the synthesis of cardiolipin by transferring a phosphatidyl group from a second CDP-diacylglycerol to PG. It requires a divalent metal cation cofactor.

Reactions among these elements
1. Dihydroxyacetone phosphate + NADH => Glycerol 3-phosphate + NAD; catalysed by Glycerol-3-phosphate dehydrogenase [NAD(+)], cytoplasmic (GPD1)
2. Anteisotridecanoyl-CoA + Glycerol 3-phosphate => Coenzyme A + LysoPA(a-13:0/0:0); catalysed by Glycerol-3-phosphate acyltransferase
3. LysoPA(a-13:0/0:0) + Anteisotridecanoyl-CoA => PA(a-13:0/a-13:0) + Coenzyme A; catalysed by 1-Acyl-sn-glycerol-3-phosphate acyltransferase epsilon
4. Cytidine triphosphate + PA(a-13:0/a-13:0) => Pyrophosphate + CDP-DG(a-13:0/a-13:0); catalysed by Phosphatidate cytidylyltransferase 2
5. CDP-DG(a-13:0/a-13:0) + Glycerol 3-phosphate => PGP(a-13:0/a-13:0) + Cytidine monophosphate; catalysed by CDP-diacylglycerol--glycerol-3-phosphate 3-phosphatidyltransferase, mitochondrial

Proteins
Glycerol-3-phosphate dehydrogenase [NAD(+)], cytoplasmic (GPD1, Q5EA88); Glycerol-3-phosphate dehydrogenase [NAD(+)], cytoplasmic (GPD1, Q2HJE6); Phosphatidate cytidylyltransferase 2 (CDS2, A0JNC1); CDP-diacylglycerol--glycerol-3-phosphate 3-phosphatidyltransferase, mitochondrial (PGS1, Q2KJ28); Glycerol-3-phosphate acyltransferase; 1-Acyl-sn-glycerol-3-phosphate acyltransferase epsilon; Phosphatidylglycerophosphatase and protein-tyrosine phosphatase 1; Cardiolipin synthase

Genes in the diagram
GPAM, AGPAT4, PTPMT1, CRLS1

Metabolites
Anteisotridecanoyl-CoA; CDP-DG(a-13:0/a-13:0); CDP-DG(i-19:0/i-18:0); Coenzyme A; Cytidine monophosphate; Cytidine triphosphate; Dihydroxyacetone phosphate; Glycerol 3-phosphate; Hydrogen Ion; LysoPA(a-13:0/0:0); NAD; NADH; PA(a-13:0/a-13:0); PG(16:0/16:0); PGP(a-13:0/a-13:0); Phosphate; Pyrophosphate; Water

References
PMID 16305752, PMID 16276094, PMID 19393038